Pathway: Amino sugar and nucleotide sugar metabolism - Salmonella enterica subsp. enterica serovar Typhimurium DT2
KEGG pathway senr00520
Organism: Salmonella enterica subsp. enterica serovar Typhimurium DT2 (Prokaryotes > Bacteria > Enterobacteria > Salmonella)
Derived from the reference map by orthology, which does not show that the pathway is active here.
Class: Metabolism > Carbohydrate metabolism

[UDP-MurNAc biosynthesis, Fru-6P => UDP-MurNAc (module M00995, complete in this genome)]
(1) D-Fructose 6-phosphate => D-Glucosamine 6-phosphate. L-Glutamine + D-Fructose 6-phosphate <=> L-Glutamate + D-Glucosamine 6-phosphate (R00768, EC 2.6.1.16). Catalysed by glutamine---fructose-6-phosphate transaminase (isomerizing): glmS (STMDT2_37411).
(2) D-Glucosamine 6-phosphate <=> alpha-D-Glucosamine 1-phosphate. alpha-D-Glucosamine 1-phosphate <=> D-Glucosamine 6-phosphate (R02060, EC 5.4.2.10). Catalysed by phosphoglucosamine mutase: STMDT2_31851.
(3) alpha-D-Glucosamine 1-phosphate => N-Acetyl-alpha-D-glucosamine 1-phosphate. Acetyl-CoA + alpha-D-Glucosamine 1-phosphate <=> CoA + N-Acetyl-alpha-D-glucosamine 1-phosphate (R05332, EC 2.3.1.157). Catalysed by bifunctional UDP-N-acetylglucosamine pyrophosphorylase / glucosamine-1-phosphate N-acetyltransferase: glmU (STMDT2_37421).
(4) N-Acetyl-alpha-D-glucosamine 1-phosphate => UDP-N-acetyl-alpha-D-glucosamine. UTP + N-Acetyl-alpha-D-glucosamine 1-phosphate <=> Diphosphate + UDP-N-acetyl-alpha-D-glucosamine (R00416, EC 2.7.7.23). Catalysed by bifunctional UDP-N-acetylglucosamine pyrophosphorylase / glucosamine-1-phosphate N-acetyltransferase: glmU.
(5) UDP-N-acetyl-alpha-D-glucosamine => UDP-N-acetyl-3-(1-carboxyvinyl)-D-glucosamine. Phosphoenolpyruvate + UDP-N-acetyl-alpha-D-glucosamine <=> UDP-N-acetyl-3-(1-carboxyvinyl)-D-glucosamine + Orthophosphate (R00660, EC 2.5.1.7). Catalysed by UDP-N-acetylglucosamine 1-carboxyvinyltransferase: murA (STMDT2_31991).
(6) UDP-N-acetyl-3-(1-carboxyvinyl)-D-glucosamine => UDP-N-acetylmuramate. UDP-N-acetylmuramate + NAD+ <=> UDP-N-acetyl-3-(1-carboxyvinyl)-D-glucosamine + NADH + H+ (R03191, EC 1.3.1.98). Catalysed by UDP-N-acetylmuramate dehydrogenase: murB (STMDT2_39951). Alternatively: UDP-N-acetylmuramate + NADP+ <=> UDP-N-acetyl-3-(1-carboxyvinyl)-D-glucosamine + NADPH + H+ (R03192, EC 1.3.1.98). Catalysed by UDP-N-acetylmuramate dehydrogenase: murB.

[UDP-Glc biosynthesis, Glc => UDP-Glc (module M00549, complete in this genome)]
(1) alpha-D-Glucose => alpha-D-Glucose 6-phosphate. ATP + alpha-D-Glucose <=> ADP + alpha-D-Glucose 6-phosphate (R01786, EC 2.7.1.2). Catalysed by glucokinase: glk (STMDT2_23711).
(2) alpha-D-Glucose 6-phosphate <=> D-Glucose 1-phosphate. D-Glucose 1-phosphate <=> alpha-D-Glucose 6-phosphate (R00959, EC 5.4.2.2). Catalysed by phosphoglucomutase: pgm (STMDT2_06821).
(3) D-Glucose 1-phosphate <=> UDP-glucose. UTP + D-Glucose 1-phosphate <=> Diphosphate + UDP-glucose (R00289, EC 2.7.7.9). Catalysed by UTP--glucose-1-phosphate uridylyltransferase: galF (STMDT2_20721), galU (STMDT2_16761).

[GDP-Man biosynthesis, Fru-6P => GDP-Man (module M01000, complete in this genome)]
(1) D-Fructose 6-phosphate <=> D-Mannose 6-phosphate. D-Mannose 6-phosphate <=> D-Fructose 6-phosphate (R00772, EC 5.3.1.8). Catalysed by mannose-6-phosphate isomerase: manA (STMDT2_13951).
(2) D-Mannose 6-phosphate <=> D-Mannose 1-phosphate (R01818, EC 5.4.2.8). Catalysed by phosphomannomutase: cpsG (STMDT2_20781), rfbK (STMDT2_20571).
(3) D-Mannose 1-phosphate <=> GDP-mannose. GTP + D-Mannose 1-phosphate <=> Diphosphate + GDP-mannose (R00885, EC 2.7.7.13). Catalysed by mannose-1-phosphate guanylyltransferase: cpsB2 (STMDT2_20581), cpsB (STMDT2_20791).

[UDP-Gal biosynthesis, Gal => UDP-Gal (module M00554, complete in this genome)]
(1) alpha-D-Galactose => alpha-D-Galactose 1-phosphate. ATP + alpha-D-Galactose <=> ADP + alpha-D-Galactose 1-phosphate (R01092, EC 2.7.1.6). Catalysed by galactokinase: galK (STMDT2_07521).
(2) alpha-D-Galactose 1-phosphate <=> UDP-alpha-D-galactose. UDP-glucose + alpha-D-Galactose 1-phosphate <=> D-Glucose 1-phosphate + UDP-alpha-D-galactose (R00955, EC 2.7.7.12). Catalysed by UDPglucose--hexose-1-phosphate uridylyltransferase: galT (STMDT2_07531).

[Further reactions]
1,6-Anhydro-N-acetyl-beta-muramate => N-Acetylmuramic acid 6-phosphate. ATP + 1,6-Anhydro-N-acetyl-beta-muramate + H2O <=> ADP + N-Acetylmuramic acid 6-phosphate (R12755, EC 2.7.1.170). Catalysed by anhydro-N-acetylmuramic acid kinase: STMDT2_13761.
UDP-glucose => UDP-glucuronate. UDP-glucose + H2O + 2 NAD+ <=> UDP-glucuronate + 2 NADH + 2 H+ (R00286, EC 1.1.1.22). Catalysed by UDPglucose 6-dehydrogenase: udg (STMDT2_20541).
N-Acetyl-D-glucosamine => N-Acetyl-D-glucosamine 6-phosphate. ATP + N-Acetyl-D-glucosamine <=> ADP + N-Acetyl-D-glucosamine 6-phosphate (R01201, EC 2.7.1.59). Catalysed by N-acetylglucosamine kinase: STMDT2_11551.
UDP-glucose <=> UDP-alpha-D-galactose (R00291, EC 5.1.3.2). Catalysed by UDP-glucose 4-epimerase: galE (STMDT2_07541).
D-Glucosamine 6-phosphate => D-Fructose 6-phosphate. D-Glucosamine 6-phosphate + H2O <=> D-Fructose 6-phosphate + Ammonia (R00765, EC 3.5.99.6). Catalysed by glucosamine-6-phosphate deaminase: STMDT2_06681.
UDP-N-acetyl-alpha-D-glucosamine <=> UDP-N-acetyl-D-mannosamine (R00420, EC 5.1.3.14). Catalysed by UDP-N-acetylglucosamine 2-epimerase (non-hydrolysing): rffE (STMDT2_37911).
N-Acetyl-D-mannosamine => N-Acetyl-D-mannosamine 6-phosphate. ATP + N-Acetyl-D-mannosamine <=> ADP + N-Acetyl-D-mannosamine 6-phosphate (R02705, EC 2.7.1.60). Catalysed by N-acylmannosamine kinase: STMDT2_32281.
N-Acetyl-D-mannosamine 6-phosphate <=> N-Acetyl-D-glucosamine 6-phosphate. N-Acetyl-D-glucosamine 6-phosphate <=> N-Acetyl-D-mannosamine 6-phosphate (R02087, EC 5.1.3.9). Catalysed by N-acylglucosamine-6-phosphate 2-epimerase: STMDT2_10641, nanE (STMDT2_32291).
N-Acetyl-D-glucosamine 6-phosphate => D-Glucosamine 6-phosphate. N-Acetyl-D-glucosamine 6-phosphate + H2O <=> D-Glucosamine 6-phosphate + Acetate (R02059, EC 3.5.1.25). Catalysed by N-acetylglucosamine-6-phosphate deacetylase: nagA (STMDT2_06671).
N-Acetyl-D-glucosamine => N-Acetyl-D-glucosamine 6-phosphate. Protein N(pi)-phospho-L-histidine + N-Acetyl-D-glucosamine <=> Protein histidine + N-Acetyl-D-glucosamine 6-phosphate (R05199, EC 2.7.1.193). Catalysed by sugar PTS system EIIA component: crr (STMDT2_23961); N-acetylglucosamine PTS system EIICBA or EIICB component: nagE (STMDT2_06691).
Chitobiose => N-Acetyl-D-glucosamine. Chitobiose + H2O <=> 2 N-Acetyl-D-glucosamine (R00022, EC 3.2.1.52). Catalysed by beta-N-acetylhexosaminidase: nagZ (STMDT2_11441).
N-Acetylmuramic acid 6-phosphate <=> N-Acetyl-D-glucosamine 6-phosphate. (R)-Lactate + N-Acetyl-D-glucosamine 6-phosphate <=> N-Acetylmuramic acid 6-phosphate + H2O (R08555, EC 4.2.1.126). Catalysed by N-acetylmuramic acid 6-phosphate etherase: STMDT2_25321.
N-Acetylmuramate => N-Acetylmuramic acid 6-phosphate. N-Acetylmuramate + Protein N(pi)-phospho-L-histidine <=> N-Acetylmuramic acid 6-phosphate + Protein histidine (R08559, EC 2.7.1.192). Catalysed by sugar PTS system EIIA component: crr.
alpha-D-Glucose 6-phosphate <=> beta-D-Fructose 6-phosphate (R02740, EC 5.3.1.9). Catalysed by glucose-6-phosphate isomerase: pgi (STMDT2_40711); glucose-6-phosphate isomerase, archaeal: STMDT2_26631.
alpha-D-Glucose 6-phosphate <=> D-Fructose 6-phosphate (R13199, EC 5.3.1.9). Catalysed by glucose-6-phosphate isomerase: pgi; glucose-6-phosphate isomerase, archaeal: STMDT2_26631.
D-Glucose 1-phosphate <=> ADP-glucose. ATP + D-Glucose 1-phosphate <=> Diphosphate + ADP-glucose (R00948, EC 2.7.7.27). Catalysed by glucose-1-phosphate adenylyltransferase: glgC (STMDT2_34231).
D-Glucose 1-phosphate <=> CDP-glucose. CTP + D-Glucose 1-phosphate <=> Diphosphate + CDP-glucose (R00956, EC 2.7.7.33). Catalysed by glucose-1-phosphate cytidylyltransferase: rfbF (STMDT2_20661).
D-Mannose => D-Mannose 6-phosphate. Protein N(pi)-phospho-L-histidine + D-Mannose <=> Protein histidine + D-Mannose 6-phosphate (R02630, EC 2.7.1.191). Catalysed by mannose PTS system EIIA component: STMDT2_05681; mannose PTS system EIIAB component: gptB (STMDT2_17501); mannose PTS system EIIC component: manY (STMDT2_17511); mannose PTS system EIID component: manZ (STMDT2_17521).
GDP-L-fucose <=> GDP-4-dehydro-6-deoxy-D-mannose. GDP-L-fucose + NADP+ <=> GDP-4-dehydro-6-deoxy-D-mannose + NADPH + H+ (R05692, EC 1.1.1.271). Catalysed by GDP-L-fucose synthase: fcl (STMDT2_20821).
D-Fructose => D-Fructose 6-phosphate. ATP + D-Fructose <=> ADP + D-Fructose 6-phosphate (R00760, EC 2.7.1.4). Catalysed by fructokinase: yajF (STMDT2_03891).
D-Glucose => alpha-D-Glucose 6-phosphate. Protein N(pi)-phospho-L-histidine + D-Glucose <=> Protein histidine + alpha-D-Glucose 6-phosphate (R02738, EC 2.7.1.199). Catalysed by sugar PTS system EIIA component: crr; glucose PTS system EIICB or EIICBA component: ptsG (STMDT2_11381).

[Other genes on the map]
nanA (STMDT2_32311): N-acetylneuraminate lyase [K01639; EC 4.1.3.3]
rffD (STMDT2_37921): UDP-ManNAc dehydrogenase [K02472; EC 1.1.1.336]
STMDT2_22681: putative lipopolysaccharide modification protein [K10011; EC 2.1.2.13, 1.1.1.305]
STMDT2_22661: putative lipopolysaccharide biosynthesis protein [K07806; EC 2.6.1.87]
pmrF (STMDT2_22671): putative lipopolysaccharide modification protein [K10012; EC 2.4.2.53]
STMDT2_22691: conserved hypothetical protein [K13014; EC 3.5.1.-]
gmd (STMDT2_20831): GDP-mannose 4,6-dehydratase [K01711; EC 4.2.1.47]
rfbG (STMDT2_20651): CDP-glucose 4,6-dehydratase [K01709; EC 4.2.1.45]
rfbH (STMDT2_20641): putative dehydratase RfbH [K12452; EC 1.17.1.1]
rfbI (STMDT2_20671): putative reductase RfbI [K00523; EC 1.17.1.1]
STMDT2_20631: unnamed protein product [K12455; EC 1.1.1.341]

[Compounds on the reference map, across all species]
UDP-glucose; D-Glucose; UDP-N-acetyl-alpha-D-glucosamine; UDP-alpha-D-galactose; D-Fructose 6-phosphate; D-Fructose; GDP-mannose; D-Glucose 1-phosphate; CMP-N-acetylneuraminate; N-Acetyl-D-glucosamine; D-Mannose; UDP-glucuronate; D-Xylose; UDP-D-xylose; D-Glucuronate; UDP-N-acetyl-D-galactosamine; D-Arabinose; L-Arabinose; alpha-D-Glucose; N-Acetylneuraminate; D-Mannose 6-phosphate; GDP-L-fucose; D-Glucosamine; D-Galacturonate; D-Glucosamine 6-phosphate; N-Acetyl-D-glucosamine 6-phosphate; GDP-glucose; alpha-D-Galactose 1-phosphate; Chitin; ADP-glucose; CDP-glucose; UDP-D-galacturonate; D-Mannose 1-phosphate; N-Acetyl-D-mannosamine; alpha-D-Glucose 6-phosphate; Pectin; Chitosan; UDP-L-arabinose; GDP-D-mannuronate; alpha-D-Galactose; Ferricytochrome b5; Ferrocytochrome b5; L-Fucose; UDP-N-acetylmuramate; N-Acetyl-D-galactosamine; UDP-N-acetyl-D-mannosamine; CDP-4-dehydro-6-deoxy-D-glucose; GDP-4-dehydro-6-deoxy-D-mannose; UDP-apiose; Chitobiose; CDP-abequose; UDP-L-rhamnose; GDP-L-galactose; 1,4-beta-D-Xylan; Arabinan; N-Acetylmuramate; GDP-6-deoxy-D-talose; L-Fucose 1-phosphate; GDP-6-deoxy-D-mannose; N-Glycoloyl-neuraminate; CDP-3,6-dideoxy-D-glucose; CDP-3,6-dideoxy-D-mannose; CMP-N-glycoloylneuraminate; UDP-alpha-D-galactofuranose; beta-L-Arabinose 1-phosphate; 1-Phospho-alpha-D-galacturonate; UDP-4-dehydro-6-deoxy-D-glucose; N-Acetyl-D-mannosamine 6-phosphate; CDP-4-dehydro-3,6-dideoxy-D-glucose; N-Acetyl-alpha-D-glucosamine 1-phosphate; UDP-N-acetyl-2-amino-2-deoxy-D-glucuronate; UDP-2-acetamido-4-dehydro-2,6-dideoxyglucose; UDP-2-acetamido-4-amino-2,4,6-trideoxy-alpha-D-glucose; UDP-N-acetyl-3-(1-carboxyvinyl)-D-glucosamine; D-Glucuronate 1-phosphate; D-Glucosaminide; alpha-D-Glucosamine 1-phosphate; UDP-N-acetyl-D-mannosaminouronate; N-Acetylneuraminate 9-phosphate; D-Galactosamine 6-phosphate; UDP-6-sulfoquinovose; UDP-N-acetyl-D-galactosaminuronic acid; GDP-L-gulose; UDP-L-Ara4N; UDP-L-Ara4FN; UDP-L-Ara4O; Undecaprenyl phosphate alpha-L-Ara4FN; Undecaprenyl phosphate alpha-L-Ara4N; alpha-D-Arabinopyranose 1-phosphate; N-Acetylmuramic acid 6-phosphate; GDP-D-arabinopyranose; CDP-4-dehydro-3,6-dideoxy-D-glucose epimer; CDP-ascarylose; UDP-4-keto-rhamnose; N-Acetyl-alpha-D-galactosamine 1-phosphate; UDP-L-arabinofuranose; UDP-2,3-diacetamido-2,3-dideoxy-alpha-D-glucuronate; UDP-2,3-diacetamido-2,3-dideoxy-alpha-D-mannuronate; 1,6-Anhydro-N-acetyl-beta-muramate; UDP-2-acetamido-2,6-dideoxy-beta-L-arabino-hexos-4-ulose; UDP-4-amino-4,6-dideoxy-N-acetyl-beta-L-altrosamine; UDP-2,4-bis(acetamido)-2,4,6-trideoxy-beta-L-altropyranose; 2,4-Bis(acetamido)-2,4,6-trideoxy-beta-L-altropyranose; Pseudaminic acid; CMP-pseudaminic acid; UDP-N,N'-diacetylbacillosamine; UDP-2-acetamido-3-amino-2,3-dideoxy-alpha-D-glucuronate; UDP-2-acetamido-2-deoxy-alpha-D-ribo-hex-3-uluronate; N,N'-Diacetyllegionaminate; CMP-N,N'-diacetyllegionaminate; 2,4-Diacetamido-2,4,6-trideoxy-D-mannopyranose; GDP-4-amino-4,6-dideoxy-alpha-D-mannose; GDP-4-acetamido-4,6-dideoxy-alpha-D-mannose; 3-Deoxy-D-glycero-D-galacto-non-2-ulopyranosonate; N-Acetylmuramic acid alpha-1-phosphate; 3-Deoxy-D-glycero-D-galacto-non-2-ulopyranosonate 9-phosphate; CMP-3-deoxy-D-glycero-D-galacto-non-2-ulopyranosonate; alpha-D-Galactosamine 1-phosphate

[Modules complete in this genome]
UDP-Glc biosynthesis, Glc => UDP-Glc (M00549)
UDP-Gal biosynthesis, Gal => UDP-Gal (M00554)
UDP-GlcNAc biosynthesis, prokaryotes, Fru-6P => UDP-GlcNAc (M00909)
UDP-MurNAc biosynthesis, Fru-6P => UDP-MurNAc (M00995)
GDP-Man biosynthesis, Fru-6P => GDP-Man (M01000)

[Related pathways]
Glycolysis / Gluconeogenesis; Pentose and glucuronate interconversions; Fructose and mannose metabolism; Galactose metabolism; Ascorbate and aldarate metabolism; Starch and sucrose metabolism; Polyketide sugar unit biosynthesis; Acarbose and validamycin biosynthesis; Lipopolysaccharide biosynthesis; Peptidoglycan biosynthesis
